# Sulfur cycle - Arcanobacterium buesumense
KEGG pathway arca01320
Organism: Arcanobacterium buesumense (Prokaryotes > Bacteria > Actinomycetota > Arcanobacterium)
Genes are placed on KEGG's reference pathway by orthology. The organism may not use every step.
Class: Pathway map

## Reactions
* Hydrogen sulfide => L-Cysteine. O-Acetyl-L-serine + Hydrogen sulfide <=> L-Cysteine + Acetate (R00897, EC 2.5.1.47). Catalysed by cysteine synthase: cysK (HC352_02375).

## Modules complete in this genome
* Cysteine biosynthesis, serine => cysteine (M00021)
